NAD metabolism in Desulfovibrio desulfuricans subsp. desulfuricans DSM 642
Subsystem of AGORA 1.03 Desulfovibrio desulfuricans subsp. desulfuricans DSM 642, a genome-scale metabolic model of Desulfovibrio desulfuricans subsp. desulfuricans DSM 642. It holds 19 reactions and 10 genes.

1. L-aspartate oxidase, EC 1.4.3.16, 1.4.3.2
   L-aspartate(1-) + Water + O2 -> Hydrogen peroxide + Ammonium + Oxaloacetate  (cytosol)
   Genes: g.207114.CDS.2905

2. L-aspartate oxidase, EC 1.5.99
   L-aspartate(1-) + Fumarate -> proton + Iminoaspartate + Succinate  (cytosol)

3. quinolinate synthase, EC 2.5.1.72
   Dihydroxyacetone phosphate + Iminoaspartate -> 2 Water + hydrogenphosphate + quinolinate(2-)  (cytosol)
   Genes: g.207114.CDS.2102

4. Nicotinate-Nucleotide Diphosphorylase (Carboxylating), EC 2.4.2.19
   2 proton + 5-Phospho-alpha-D-ribose 1-diphosphate + quinolinate(2-) -> carbon dioxide + Nicotinate D-ribonucleotide + Diphosphate  (cytosol)
   Genes: g.207114.CDS.2228

5. Nicotinate-Nucleotide Adenylyltransferase, EC 2.7.7.1, 2.7.7.18
   ATP + proton + Nicotinate D-ribonucleotide -> Deamino-NAD+ + Diphosphate  (cytosol)
   Genes: g.207114.CDS.831 or g.207114.CDS.831

6. NAD synthase (nh3), EC 6.3.1.5, 6.3.5.1
   ATP + Deamino-NAD+ + Ammonium -> AMP + proton + Nicotinamide adenine dinucleotide + Diphosphate  (cytosol)
   Genes: g.207114.CDS.853

7. NAD Synthase (Glutamine-Hydrolysing), EC 6.3.5.1
   ATP + Deamino-NAD+ + L-glutamine + Water -> AMP + L-glutamate(1-) + proton + Nicotinamide adenine dinucleotide + Diphosphate  (cytosol)
   Genes: g.207114.CDS.853

8. Nicotinate-nucleotide dimethylbenzimidazole phosphoribosyltransferase, EC 2.4.2.21
   5,6-Dimethylbenzimidazole + Nicotinate D-ribonucleotide -> N1-(5-Phospho-alpha-D-ribosyl)-5,6-dimethylbenzimidazole + proton + Nicotinate  (cytosol)
   Genes: g.207114.CDS.671

9. NAPRTase, EC 2.4.2.11
   proton + Nicotinate + 5-Phospho-alpha-D-ribose 1-diphosphate -> Nicotinate D-ribonucleotide + Diphosphate  (cytosol)

10. Nicotinate D-Ribonucleotide Phosphohydrolase, EC 3.1.3.-, 3.1.3.5
   Water + Nicotinate D-ribonucleotide -> Nicotinate D-ribonucleoside + hydrogenphosphate  (cytosol)
   Genes: g.207114.CDS.1271

11. nucleotide phosphatase, EC 2.4.2.1
   proton + Nicotinate + alpha-D-Ribose 1-phosphate <-> Nicotinate D-ribonucleoside + hydrogenphosphate  (cytosol)
   Genes: g.207114.CDS.2231

12. L-aspartate oxidase, EC 1.4.3.16
   L-aspartate(1-) + O2 -> Hydrogen peroxide + proton + Iminoaspartate  (cytosol)
   Genes: g.207114.CDS.2905

13. NAD Kinase, EC 2.7.1.23
   ATP + Nicotinamide adenine dinucleotide -> ADP + proton + Nicotinamide adenine dinucleotide phosphate  (cytosol)
   Genes: g.207114.CDS.3042

14. NAD kinase (dTTP), EC 2.7.1.23
   dTTP + Nicotinamide adenine dinucleotide -> dTDP + proton + Nicotinamide adenine dinucleotide phosphate  (cytosol)
   Genes: g.207114.CDS.3042

15. NAD Nucleosidase, EC 3.2.2.5, 3.2.2.6, 3.5.1.-
   Water + Nicotinamide adenine dinucleotide -> ADPribose + proton + Nicotinamide  (cytosol)

16. nicotinamidase, EC 3.5.1.19
   Water + Nicotinamide -> Nicotinate + Ammonium  (cytosol)

17. Purine-Nucleoside Phosphorylase, EC 2.4.2, 2.4.2.1
   hydrogenphosphate + N-Ribosylnicotinamide <-> proton + Nicotinamide + alpha-D-Ribose 1-phosphate  (cytosol)
   Genes: g.207114.CDS.2231

18. nicotinamide-nucleotide adenylyltransferase, EC 2.7.7.1, 2.7.7.18
   ATP + proton + NMN -> Nicotinamide adenine dinucleotide + Diphosphate  (cytosol)
   Genes: g.207114.CDS.831

19. NMN phosphatase
   ADP + proton + NMN -> ATP + N-Ribosylnicotinamide  (cytosol)
   Genes: g.207114.CDS.557

Genes: g.207114.CDS.2905, g.207114.CDS.3042, g.207114.CDS.853, g.207114.CDS.831, g.207114.CDS.557, g.207114.CDS.671, g.207114.CDS.2228, g.207114.CDS.2231, g.207114.CDS.1271, g.207114.CDS.2102